Cardiolipin Biosynthesis CL(18:2(9Z,12Z)/22:5(4Z,7Z,10Z,13Z,16Z)/22:5(4Z,7Z,10Z,13Z,16Z)/22:5(4Z,7Z,10Z,13Z,16Z)) (SMP0029492, PW030369)

Organism: Homo sapiens
Category: Metabolic

Description:
Cardiolipin (CL) is an important component of the inner mitochondrial membrane where it constitutes about 20% of the total lipid composition. It is essential for the optimal function of numerous enzymes that are involved in mitochondrial energy metabolism. (Wikipedia) Cardiolipin biosynthesis occurs mainly in the mitochondria, but there also exists an alternative synthesis route for CDP-diacylglycerol that takes place in the endoplasmic reticulum. This second route may supplement this pathway. All membrane-localized enzymes are coloured dark green in the image. First, dihydroxyacetone phosphate (or glycerone phosphate) from glycolysis is used by the cytosolic enzyme glycerol-3-phosphate dehydrogenase [NAD(+)] to synthesize sn-glycerol 3-phosphate. Second, the mitochondrial outer membrane enzyme glycerol-3-phosphate acyltransferase esterifies an acyl-group to the sn-1 position of sn-glycerol 3-phosphate to form 1-acyl-sn-glycerol 3-phosphate (lysophosphatidic acid or LPA). Third, the enzyme 1-acyl-sn-glycerol-3-phosphate acyltransferase converts LPA into phosphatidic acid (PA or 1,2-diacyl-sn-glycerol 3-phosphate) by esterifying an acyl-group to the sn-2 position of the glycerol backbone. PA is then transferred to the inner mitochondrial membrane to continue cardiolipin synthesis. Fourth, magnesium-dependent phosphatidate cytidylyltransferase catalyzes the conversion of PA into CDP-diacylglycerol. Fifth, CDP-diacylglycerol--glycerol-3-phosphate 3-phosphatidyltransferase synthesizes phosphatidylglycerophosphate (PGP). Sixth, phosphatidylglycerophosphatase and protein-tyrosine phosphatase dephosphorylates PGP to form phosphatidylglycerol (PG). Last, cardiolipin synthase catalyzes the synthesis of cardiolipin by transferring a phosphatidyl group from a second CDP-diacylglycerol to PG. It requires a divalent metal cation cofactor.

Reactions and transport:
1. NADH + Dihydroxyacetone phosphate + Hydrogen Ion => NAD + Glycerol 3-phosphate; catalyst: Glycerol-3-phosphate dehydrogenase [NAD(+)], cytoplasmic (GPD1)
2. Linoleoyl-CoA + Glycerol 3-phosphate => Coenzyme A + LPA(18:2(9Z,12Z)/0:0); catalyst: Glycerol-3-phosphate acyltransferase 1, mitochondrial (GPAM)
3. Osbondoyl-CoA + LPA(18:2(9Z,12Z)/0:0) => Coenzyme A + PA(18:2(9Z,12Z)/22:5(4Z,7Z,10Z,13Z,16Z)); catalyst: 1-acyl-sn-glycerol-3-phosphate acyltransferase epsilon (AGPAT5)
4. PA(18:2(9Z,12Z)/22:5(4Z,7Z,10Z,13Z,16Z)) + Cytidine triphosphate => CDP-DG(18:2(9Z,12Z)/22:5(4Z,7Z,10Z,13Z,16Z)) + Pyrophosphate; catalyst: Phosphatidate cytidylyltransferase 2 (CDS2); EC 2.7.7.41
5. CDP-DG(18:2(9Z,12Z)/22:5(4Z,7Z,10Z,13Z,16Z)) + Glycerol 3-phosphate => Cytidine monophosphate + PGP(18:2(9Z,12Z)/22:5(4Z,7Z,10Z,13Z,16Z)); catalyst: CDP-diacylglycerol--glycerol-3-phosphate 3-phosphatidyltransferase, mitochondrial (PGS1); EC 2.7.8.5
6. Water + PGP(18:2(9Z,12Z)/22:5(4Z,7Z,10Z,13Z,16Z)) => PG(18:2(9Z,12Z)/22:5(4Z,7Z,10Z,13Z,16Z)) + Phosphate; catalyst: Phosphatidylglycerophosphatase and protein-tyrosine phosphatase 1 (PTPMT1)
7. PG(18:2(9Z,12Z)/22:5(4Z,7Z,10Z,13Z,16Z)) + CDP-DG(22:5(4Z,7Z,10Z,13Z,16Z)/22:5(4Z,7Z,10Z,13Z,16Z)) => Cytidine monophosphate + CL(18:2(9Z,12Z)/22:5(4Z,7Z,10Z,13Z,16Z)/22:5(4Z,7Z,10Z,13Z,16Z)/22:5(4Z,7Z,10Z,13Z,16Z)); catalyst: Cardiolipin synthase (CRLS1)

Linked pathways:
Glycolysis via Dihydroxyacetone phosphate

Proteins:
Phosphatidate cytidylyltransferase 2 (CDS2, O95674); Cardiolipin synthase (CRLS1, Q9UJA2); CDP-diacylglycerol--glycerol-3-phosphate 3-phosphatidyltransferase, mitochondrial (PGS1, Q32NB8); Glycerol-3-phosphate acyltransferase 1, mitochondrial (GPAM, Q9HCL2); Glycerol-3-phosphate dehydrogenase [NAD(+)], cytoplasmic (GPD1, P21695); Phosphatidylglycerophosphatase and protein-tyrosine phosphatase 1 (PTPMT1, Q8WUK0); 1-acyl-sn-glycerol-3-phosphate acyltransferase epsilon (AGPAT5, Q9NUQ2)

Metabolites:
CDP-DG(18:2(9Z,12Z)/22:5(4Z,7Z,10Z,13Z,16Z)); CDP-DG(22:5(4Z,7Z,10Z,13Z,16Z)/22:5(4Z,7Z,10Z,13Z,16Z)); CL(18:2(9Z,12Z)/22:5(4Z,7Z,10Z,13Z,16Z)/22:5(4Z,7Z,10Z,13Z,16Z)/22:5(4Z,7Z,10Z,13Z,16Z)); Coenzyme A; Cytidine monophosphate; Cytidine triphosphate; Dihydroxyacetone phosphate; Glycerol 3-phosphate; Hydrogen Ion; LPA(18:2(9Z,12Z)/0:0); Linoleoyl-CoA; NAD; NADH; Osbondoyl-CoA; PA(18:2(9Z,12Z)/22:5(4Z,7Z,10Z,13Z,16Z)); PG(18:2(9Z,12Z)/22:5(4Z,7Z,10Z,13Z,16Z)); PGP(18:2(9Z,12Z)/22:5(4Z,7Z,10Z,13Z,16Z)); Phosphate; Pyrophosphate; Water

References:
PMID 16678169, PMID 21173190, PMID 22409430, PMID 18238778, PMID 16460752, PMID 24549054, PMID 7772607, PMID 14702039, PMID 17974005